One subsystem of Model Exported from COBRA Toolbox (emilpaulitz/PCM), a genome-scale metabolic model of an organism or community that the file does not name: 5 reactions and 1 gene.

reaction | equation | compartment | EC | gene rule | PMID
NAD kinase | Adenosine 5-triphosphate + NAD+ + 0.0649936 prot_G00204 → NADP+ + Adenosine 5-diphosphate + H+, proton | chloroplast | 2.7.1.23 | ATBla_1_1G30030 | -
ATP:NADH 2'-phosphotransferase | Adenosine 5-triphosphate + NADH + 0.44804 prot_standard → NADPH + Adenosine 5-diphosphate + H+, proton | chloroplast | 2.7.1.86 | - | -
NADPH:NAD+ oxidoreductase | NADPH + NAD+ + 0.44804 prot_standard → NADH + NADP+ | chloroplast | 1.6.1.1, 1.6.1.2, 1.6.1.3 | - | -
NADPH:NAD+ oxidoreductase (reversible) | NADH + NADP+ + 0.44804 prot_standard → NADPH + NAD+ | chloroplast | 1.6.1.1, 1.6.1.2, 1.6.1.3 | - | -
NADP+ 2'-phosphohydrolase | H2O, water + NADP+ + 0.44804 prot_standard → Orthophosphate + NAD+ | chloroplast | 3.1.3.108 | - | -

Subsystem: MetaCyc:NAD(P)/NADPH interconversion